Folate biosynthesis - Methylobacterium sp. XJLW
KEGG pathway metx00790
Organism: Methylobacterium sp. XJLW (Prokaryotes > Bacteria > Alphaproteobacteria > Methylobacterium)
Derived from the reference map by orthology, which does not show that the pathway is active here.
Only part of this genome's gene assignments is listed here.
Class: Metabolism > Metabolism of cofactors and vitamins

PreQ1 biosynthesis, GTP => 7-Aminomethyl-7-deazaguanine (module M00988, complete in this genome)
1) GTP => Formamidopyrimidine nucleoside triphosphate. GTP + H2O <=> Formamidopyrimidine nucleoside triphosphate (R00428, EC 3.5.4.16). Catalysed by GTP cyclohydrolase IA: A3862_08175.
2) Formamidopyrimidine nucleoside triphosphate => 2,5-Diaminopyrimidine nucleoside triphosphate. Formamidopyrimidine nucleoside triphosphate + H2O <=> 2,5-Diaminopyrimidine nucleoside triphosphate + Formate (R05046, EC 3.5.4.16). Catalysed by GTP cyclohydrolase IA: A3862_08175.
3) 2,5-Diaminopyrimidine nucleoside triphosphate <=> 2,5-Diamino-6-(5'-triphosphoryl-3',4'-trihydroxy-2'-oxopentyl)-amino-4-oxopyrimidine (R05048, EC 3.5.4.16). Catalysed by GTP cyclohydrolase IA: A3862_08175.
4) 2,5-Diamino-6-(5'-triphosphoryl-3',4'-trihydroxy-2'-oxopentyl)-amino-4-oxopyrimidine => 7,8-Dihydroneopterin 3'-triphosphate. 7,8-Dihydroneopterin 3'-triphosphate + H2O <=> 2,5-Diamino-6-(5'-triphosphoryl-3',4'-trihydroxy-2'-oxopentyl)-amino-4-oxopyrimidine (R04639, EC 3.5.4.16). Catalysed by GTP cyclohydrolase IA: A3862_08175.
5) 7,8-Dihydroneopterin 3'-triphosphate => 6-Carboxy-5,6,7,8-tetrahydropterin. 7,8-Dihydroneopterin 3'-triphosphate + H2O <=> 6-Carboxy-5,6,7,8-tetrahydropterin + Acetaldehyde + Triphosphate (R09959, EC 4.1.2.50). Catalysed by 6-pyruvoyltetrahydropterin/6-carboxytetrahydropterin synthase: A3862_21100.
6) 6-Carboxy-5,6,7,8-tetrahydropterin => 7-Carboxy-7-carbaguanine. Reaction R10002.
7) 7-Carboxy-7-carbaguanine => 7-Cyano-7-carbaguanine. Reaction R09978.
8) 7-Cyano-7-carbaguanine => 7-Aminomethyl-7-carbaguanine. Reaction R07605.

Further reactions
- 7,8-Dihydroneopterin => 6-(Hydroxymethyl)-7,8-dihydropterin. 7,8-Dihydroneopterin <=> Glycolaldehyde + 6-(Hydroxymethyl)-7,8-dihydropterin (R03504, EC 4.1.2.25). Catalysed by 7,8-dihydroneopterin aldolase/epimerase/oxygenase: A3862_28390.
- 7,8-Dihydroneopterin 3'-triphosphate => 6-Pyruvoyltetrahydropterin. 7,8-Dihydroneopterin 3'-triphosphate <=> 6-Pyruvoyltetrahydropterin + Triphosphate (R04286, EC 4.2.3.12). Catalysed by 6-pyruvoyltetrahydropterin/6-carboxytetrahydropterin synthase: A3862_21100.
- (8S)-3',8-Cyclo-7,8-dihydroguanosine 5'-triphosphate => Precursor Z. (8S)-3',8-Cyclo-7,8-dihydroguanosine 5'-triphosphate + H2O <=> Precursor Z + Diphosphate (R11372, EC 4.6.1.17). Catalysed by cyclic pyranopterin monophosphate synthase: A3862_16460.
- Molybdopterin => Adenylated molybdopterin. ATP + Molybdopterin <=> Diphosphate + Adenylated molybdopterin (R09726, EC 2.7.7.75). Catalysed by molybdopterin adenylyltransferase: A3862_13095.
- 7,8-Dihydroneopterin => 7,8-Dihydroxanthopterin. 7,8-Dihydroneopterin + Oxygen <=> 7,8-Dihydroxanthopterin + Formate + Glycolaldehyde (R11037, EC 1.13.11.81). Catalysed by 7,8-dihydroneopterin aldolase/epimerase/oxygenase: A3862_28390.
- 7,8-Dihydroneopterin <=> 7,8-Dihydromonapterin (R11073, EC 5.1.99.8). Catalysed by 7,8-dihydroneopterin aldolase/epimerase/oxygenase: A3862_28390.
- Molybdoenzyme molybdenum cofactor => Cytidylyl molybdenum cofactor. Molybdoenzyme molybdenum cofactor + CTP <=> Cytidylyl molybdenum cofactor + Diphosphate (R11582, EC 2.7.7.76). Catalysed by molybdenum cofactor cytidylyltransferase: A3862_14130.
- Chorismate => 4-Amino-4-deoxychorismate. Chorismate + L-Glutamine <=> 4-Amino-4-deoxychorismate + L-Glutamate (R01716, EC 2.6.1.85). Catalysed by para-aminobenzoate synthetase component I: A3862_22685.

Modules complete in this genome
- PreQ1 biosynthesis, GTP => 7-Aminomethyl-7-deazaguanine (M00988)
